SRR9222236.asm1 (Gibbons-Lab/2021_microbiome_course_data): Cofactor and Prosthetic Group Metabolism
Organism: an organism or community that the file does not name
20 reactions and 24 genes.
The model file names no subsystems; reactions are grouped by the subsystem or pathway that their identifiers have in BiGG, VMH, KEGG or MetaCyc, so a group may be only a fragment of its pathway.

1. 4-(cytidine 5'-diphospho)-2-C-methyl-D-erythritol kinase (CDPMEK_1)
   4-(cytidine 5'-diphospho)-2-C-methyl-D-erythritol + ATP => 2-phospho-4-(cytidine 5'-diphospho)-2-C-methyl-D-erythritol + ADP + H+  (cytosol)
   Genes: k79_100_20

2. Dephospho-CoA kinase (DPCOAK_1)
   ATP + Dephospho-CoA => ADP + CoA + H+  (cytosol)
   Genes: k79_39_39

3. GTP cyclohydrolase II (GTPCII_1)
   GTP + 3 H2O => 2 5 Diamino 6 hydroxy 4 5 phosphoribosylamino pyrimidine + Formate + 2 H+ + Diphosphate  (cytosol)

4. ATP:GTP 3'-diphosphotransferase (GTPDPK_1), EC 2.7.6.5
   ATP + GTP => AMP + Guanosine 3'-diphosphate 5'-triphosphate + H+  (cytosol)
   Genes: k79_119_91 or k79_129_68

5. 6-hydroxymethyl-dihydropterin pyrophosphokinase (HPPK2_1)
   6-hydroxymethyl dihydropterin + ATP => 6-hydroxymethyl-dihydropterin pyrophosphate + AMP + H+  (cytosol)
   Genes: k79_69_28

6. NAD kinase (NADK_1)
   ATP + NAD+ => ADP + NADP+ + H+  (cytosol)
   Genes: k79_129_69

7. Nicotinamide ribonucleotide phosphohydrolase (NMNHYD_1)
   H2O + NMN => Phosphate + N Ribosylnicotinamide  (cytosol)
   Genes: k79_71_22

8. Purine-nucleoside phosphorylase (PNP_1)
   Phosphate + N Ribosylnicotinamide <=> Nicotinamide + Alpha-D-Ribose 1-phosphate + H+  (cytosol)
   Genes: k79_119_61

9. Nucleotide phosphatase (NP1_1)
   Nicotinate D-ribonucleoside + Phosphate <=> Nicotinate + Alpha-D-Ribose 1-phosphate + H+  (cytosol)
   Genes: k79_119_61

10. Phosphopantothenate-cysteine ligase (PPNCL2_1)
   D-4'-Phosphopantothenate + CTP + L-Cysteine => N-((R)-4-Phosphopantothenoyl)-L-cysteine + CMP + Diphosphate + H+  (cytosol)
   Genes: k79_60_10

11. Pyridoxal kinase (PYDXK_1)
   ATP + Pyridoxal => ADP + Pyridoxal 5'-phosphate + H+  (cytosol)
   Genes: k79_23_23

12. Riboflavin kinase (RBFK_1)
   ATP + Riboflavin C17H20N4O6 => ADP + FMN C17H19N4O9P + H+  (cytosol)
   Genes: k79_108_42

13. FMN adenylyltransferase (FMNAT_1)
   ATP + FMN C17H19N4O9P + H+ => FAD + Diphosphate  (cytosol)
   Genes: k79_108_42

14. Riboflavin synthase (RBFSa_1)
   4-(1-D-Ribitylamino)-5-aminouracil + 3,4-dihydroxy-2-butanone 4-phosphate => 6,7-Dimethyl-8-(1-D-ribityl)lumazine + 2 H2O + Phosphate  (cytosol)

15. Staphyloferrin A Mediated Iron Acquisition (SMIA1)
   Fe2+ + Staphyloferrin A <=> Iron bound extracellular staphyloferrin A  (extracellular space)
   Genes: k79_68_88 and k79_68_90 and k79_68_91

16. Staphyloferrin B Mediated Iron Acquisition (SMIB1)
   Fe2+ + Staphyloferrin B <=> Iron bound extracellular staphyloferrin B  (extracellular space)
   Genes: k79_68_88 and k79_68_90 and k79_68_91

17. Superoxide dismutase (SPODM_1)
   2 Superoxide anion + 2 H+ => Hydrogen peroxide + O2  (cytosol)
   Genes: k79_77_91

18. Hydrogen peroxide reductase (thioredoxin) (THIORDXi), EC 1.11.1.15, 1.11.1.16
   Hydrogen peroxide + Reduced thioredoxin => 2 H2O + Oxidized thioredoxin  (cytosol)
   Genes: k79_122_9 or k79_17_67 or k79_22_22 or k79_77_30 or k79_7_1 or (k79_122_9 and k79_16_32) or (k79_122_9 and k79_7_1) or (k79_16_32 and k79_17_67) or (k79_17_67 and k79_77_30) or (k79_17_67 and k79_7_1) or (k79_77_30 and k79_7_1) or (k79_7_1 and k79_96_19) or (k79_17_67 and k79_22_22 and k79_77_30) or (k79_17_67 and k79_77_30 and k79_7_1) or (k79_17_67 and k79_7_1 and k79_96_19)

19. Thiazole phosphate synthesis (THZPSN_1)
   ATP + L-Cysteine + 1-deoxy-D-xylulose 5-phosphate + L-Tyrosine => 4-Hydroxy-benzyl alcohol + 4-Methyl-5-(2-phosphoethyl)-thiazole + L-Alanine + AMP + CO2 + H2O + Diphosphate + H+  (cytosol)
   Genes: k79_61_90

20. Uroporphyrinogen methyltransferase (UPP3MT_3)
   2 S-Adenosyl-L-methionine + Uroporphyrinogen III => 2 S-Adenosyl-L-homocysteine + Dihydrosirohydrochlorin + H+  (cytosol)
   Genes: k79_77_5